One subsystem of AGORA2 Enterococcus faecium E1133, a genome-scale metabolic model of Enterococcus faecium E1133, version 2.01: 11 reactions and 12 genes.

reaction | equation | compartment | EC | gene rule | PMID
adenylsuccinate lyase | N6-(1,2-Dicarboxyethyl)-AMP <=> AMP + Fumarate | cytosol | 4.3.2.2 | OGS_RS07500 | -
adenylosuccinate lyase | (S)-2-[5-Amino-1-(5-phospho-D-ribosyl)imidazole-4-carboxamido]succinate <=> 5-Amino-1-(5-Phospho-D-ribosyl)imidazole-4-carboxamide + Fumarate | cytosol | 4.3.2.2 | OGS_RS07500 | -
Phosphoribosylaminoimidazolecarboxamide Formyltransferase | 10-Formyltetrahydrofolate + 5-Amino-1-(5-Phospho-D-ribosyl)imidazole-4-carboxamide <=> 5-Formamido-1-(5-phospho-D-ribosyl)imidazole-4-carboxamide + 5,6,7,8-Tetrahydrofolate | cytosol | 2.1.2.3 | 1138890.3.740_12.peg | -
IMP Cyclohydrolase | Water + IMP <=> 5-Formamido-1-(5-phospho-D-ribosyl)imidazole-4-carboxamide | cytosol | 2.1.2.3, 3.5.4.10 | 1138890.3.740_12.peg | -
Glutamine Phosphoribosyldiphosphate Amidotransferase | L-glutamine + Water + 5-Phospho-alpha-D-ribose 1-diphosphate => L-glutamate + Diphosphate + 5-Phospho-beta-D-ribosylamine | cytosol | 2.4.2.14 | 1138890.3.743.peg | -
phosphoribosylglycinamide synthetase | ATP + Glycine + 5-Phospho-beta-D-ribosylamine => ADP + N1-(5-Phospho-D-ribosyl)glycinamide + proton + hydrogenphosphate | cytosol | 6.3.4.13 | 1138890.3.739.peg | -
phosphoribosylglycinamide formyltransferase, irreversible | 10-Formyltetrahydrofolate + N1-(5-Phospho-D-ribosyl)glycinamide => N2-Formyl-N1-(5-phospho-D-ribosyl)glycinamide + proton + 5,6,7,8-Tetrahydrofolate | cytosol | 2.1.2.2 | 1138890.3.741_3.peg | -
Phosphoribosylformylglycinamidine Synthase | ATP + N2-Formyl-N1-(5-phospho-D-ribosyl)glycinamide + L-glutamine + Water => ADP + 2-(Formamido)-N1-(5-phospho-D-ribosyl)acetamidine + L-glutamate + proton + hydrogenphosphate | cytosol | 6.3.5.3 | 1138890.3.744_5.peg or 1138890.3.745_6.peg or 1138890.3.746_7.peg | -
phosphoribosylaminoimidazole synthase | ATP + 2-(Formamido)-N1-(5-phospho-D-ribosyl)acetamidine => ADP + 5-amino-1-(5-phospho-D-ribosyl)imidazole + 2 proton + hydrogenphosphate | cytosol | 6.3.3.1 | 1138890.3.742_8.peg | -
Phosphoribosylaminoimidazole carboxylase | 5-amino-1-(5-phospho-D-ribosyl)imidazole + ATP + Bicarbonate => 5-amino-1-(5-phospho-D-ribosyl)imidazole-4-carboxylate + ADP + proton + hydrogenphosphate | cytosol | 4.1.1.21 | 1138890.3.750_9.peg or 1138890.3.751_22.peg | -
phosphoribosylaminoimidazolesuccinocarboxamide synthase | 5-amino-1-(5-phospho-D-ribosyl)imidazole-4-carboxylate + L-aspartate + ATP => (S)-2-[5-Amino-1-(5-phospho-D-ribosyl)imidazole-4-carboxamido]succinate + ADP + proton + hydrogenphosphate | cytosol | 6.3.2.6 | 1138890.3.747_10.peg | -

Genes: OGS_RS07500, 1138890.3.740_12.peg, 1138890.3.750_9.peg, 1138890.3.751_22.peg, 1138890.3.741_3.peg, 1138890.3.743.peg, 1138890.3.739.peg, 1138890.3.742_8.peg, 1138890.3.747_10.peg, 1138890.3.744_5.peg, 1138890.3.745_6.peg, 1138890.3.746_7.peg

Subsystem: Purine synthesis